Cardiolipin Biosynthesis CL(13:0/13:0/a-13:0/19:0) (SMP0225243)

Organism: Homo sapiens
Category: Metabolite Pathway / Metabolic

Description:
Cardiolipin (CL) is an important component of the inner mitochondrial membrane where it constitutes about 20% of the total lipid composition. It is essential for the optimal function of numerous enzymes that are involved in mitochondrial energy metabolism (Wikipedia). Cardiolipin biosynthesis occurs mainly in the mitochondria, but there also exists an alternative synthesis route for CDP-diacylglycerol that takes place in the endoplasmic reticulum. This second route may supplement this pathway. All membrane-localized enzymes are coloured dark green in the image. First, dihydroxyacetone phosphate (or glycerone phosphate) from glycolysis is used by the cytosolic enzyme glycerol-3-phosphate dehydrogenase [NAD(+)] to synthesize sn-glycerol 3-phosphate. Second, the mitochondrial outer membrane enzyme glycerol-3-phosphate acyltransferase esterifies an acyl-group to the sn-1 position of sn-glycerol 3-phosphate to form 1-acyl-sn-glycerol 3-phosphate (lysophosphatidic acid or LPA). Third, the enzyme 1-acyl-sn-glycerol-3-phosphate acyltransferase converts LPA into phosphatidic acid (PA or 1,2-diacyl-sn-glycerol 3-phosphate) by esterifying an acyl-group to the sn-2 position of the glycerol backbone. PA is then transferred to the inner mitochondrial membrane to continue cardiolipin synthesis. Fourth, magnesium-dependent phosphatidate cytidylyltransferase catalyzes the conversion of PA into CDP-diacylglycerol. Fifth, CDP-diacylglycerol--glycerol-3-phosphate 3-phosphatidyltransferase synthesizes phosphatidylglycerophosphate (PGP). Sixth, phosphatidylglycerophosphatase and protein-tyrosine phosphatase dephosphorylates PGP to form phosphatidylglycerol (PG). Last, cardiolipin synthase catalyzes the synthesis of cardiolipin by transferring a phosphatidyl group from a second CDP-diacylglycerol to PG. It requires a divalent metal cation cofactor.

Proteins:
Glycerol-3-phosphate dehydrogenase [NAD(+)], cytoplasmic (GPD1, P21695); 1-Acyl-sn-glycerol-3-phosphate acyltransferase epsilon (AGPAT5, Q9NUQ2); Phosphatidate cytidylyltransferase 2 (CDS2, O95674); CDP-diacylglycerol--glycerol-3-phosphate 3-phosphatidyltransferase, mitochondrial (PGS1, Q32NB8); Phosphatidylglycerophosphatase and protein-tyrosine phosphatase 1 (PTPMT1, Q8WUK0); Cardiolipin synthase (CRLS1, Q9UJA2); Glycerol-3-phosphate acyltransferase

Genes in the diagram:
GPAM

Metabolites:
Coenzyme A; Cytidine monophosphate; Cytidine triphosphate; Dihydroxyacetone phosphate; Glycerol 3-phosphate; Hydrogen Ion; NAD; NADH; PG(16:0/16:0); Phosphate; Pyrophosphate; Tridecanoyl-CoA; Water

Reactions among these elements:
1. Dihydroxyacetone phosphate + NADH => Glycerol 3-phosphate + NAD; catalyst: Glycerol-3-phosphate dehydrogenase [NAD(+)], cytoplasmic (GPD1)

References:
PMID 16678169, PMID 21173190, PMID 22409430, PMID 18238778, PMID 16460752, PMID 24549054, PMID 7772607, PMID 14702039, PMID 17974005